Biosynthesis of secondary metabolites - Pseudoalteromonas sp. Bsw20308 (part 3 of 3)
KEGG pathway pbw01110
Organism: Pseudoalteromonas sp. Bsw20308 (Prokaryotes > Bacteria > other Gammaproteobacteria > Pseudoalteromonas)
Projected from a reference pathway through KEGG orthologs, so not all of it need apply to this organism.

Further reactions
  S-Adenosylmethioninamine + Putrescine <=> Spermidine. S-Adenosylmethioninamine + Putrescine <=> 5'-Methylthioadenosine + Spermidine (R01920, EC 2.5.1.16). Catalysed by spermidine synthase: D172_001205, D172_008910, D172_016410, D172_017220, D172_020330.
  L-Ornithine <=> L-Proline. L-Ornithine <=> L-Proline + Ammonia (R00671, EC 4.3.1.12). Catalysed by ornithine cyclodeaminase: D172_020060.
  sn-Glycerol 3-phosphate <=> Glycerone phosphate. sn-Glycerol 3-phosphate + NAD+ <=> Glycerone phosphate + NADH + H+ (R00842, EC 1.1.1.94). Catalysed by glycerol-3-phosphate dehydrogenase (NAD(P)+): D172_002245.
  sn-Glycerol 3-phosphate <=> Glycerone phosphate. sn-Glycerol 3-phosphate + NADP+ <=> Glycerone phosphate + NADPH + H+ (R00844, EC 1.1.1.94). Catalysed by glycerol-3-phosphate dehydrogenase (NAD(P)+): D172_002245.
  sn-Glycerol 3-phosphate <=> Glycerone phosphate. sn-Glycerol 3-phosphate + FAD <=> Glycerone phosphate + FADH2 (R00848, EC 1.1.5.3). Catalysed by glycerol-3-phosphate dehydrogenase: glpD (D172_001360).
  sn-Glycerol 3-phosphate <=> 1-Acyl-sn-glycerol 3-phosphate. sn-Glycerol 3-phosphate + Acyl-CoA <=> 1-Acyl-sn-glycerol 3-phosphate + CoA (R00851, EC 2.3.1.15). Catalysed by glycerol-3-phosphate O-acyltransferase: D172_001030.
  sn-Glycerol 3-phosphate <=> 1-Acyl-sn-glycerol 3-phosphate. Acyl phosphate + sn-Glycerol 3-phosphate <=> 1-Acyl-sn-glycerol 3-phosphate + Orthophosphate (R12241, EC 2.3.1.275). Catalysed by acyl phosphate:glycerol-3-phosphate acyltransferase: D172_014035.
  D-Ribulose 5-phosphate <=> D-Xylulose 5-phosphate (R01529, EC 5.1.3.1). Catalysed by ribulose-phosphate 3-epimerase: D172_015815.
  2-Polyprenyl-6-methoxyphenol <=> 2-Polyprenyl-6-methoxy-1,4-benzoquinone. 2-Polyprenyl-6-methoxyphenol + Oxygen <=> 2-Polyprenyl-6-methoxy-1,4-benzoquinone + H2O (R08773, EC 1.14.13.-). Catalysed by 2-octaprenyl-6-methoxyphenol hydroxylase: D172_003740.
  2-Polyprenyl-6-methoxy-1,4-benzoquinone <=> 2-Polyprenyl-3-methyl-6-methoxy-1,4-benzoquinone. 2-Polyprenyl-6-methoxy-1,4-benzoquinone + S-Adenosyl-L-methionine <=> 2-Polyprenyl-3-methyl-6-methoxy-1,4-benzoquinone + S-Adenosyl-L-homocysteine (R08774). Catalysed by demethylmenaquinone methyltransferase / 2-methoxy-6-polyprenyl-1,4-benzoquinol methylase: ubiE.
  2-Polyprenyl-3-methyl-6-methoxy-1,4-benzoquinone <=> 2-Polyprenyl-3-methyl-5-hydroxy-6-methoxy-1,4-benzoquinone. 2-Polyprenyl-3-methyl-6-methoxy-1,4-benzoquinone + Reduced acceptor + Oxygen <=> 2-Polyprenyl-3-methyl-5-hydroxy-6-methoxy-1,4-benzoquinone + Acceptor + H2O (R08775, EC 1.14.13.-). Catalysed by 3-demethoxyubiquinol 3-hydroxylase: D172_012030.
  D-Fructose 1,6-bisphosphate <=> Glycerone phosphate + D-Glyceraldehyde 3-phosphate (R01068, EC 4.1.2.13). Catalysed by fructose-bisphosphate aldolase, class II: D172_011635, D172_014460.
  D-Glyceraldehyde 3-phosphate <=> Glycerone phosphate (R01015, EC 5.3.1.1). Catalysed by triosephosphate isomerase (TIM): D172_013025.
  D-Glyceraldehyde 3-phosphate <=> 3-Phospho-D-glyceroyl phosphate. D-Glyceraldehyde 3-phosphate + Orthophosphate + NAD+ <=> 3-Phospho-D-glyceroyl phosphate + NADH + H+ (R01061, EC 1.2.1.12). Catalysed by glyceraldehyde 3-phosphate dehydrogenase (phosphorylating): D172_006465, gapA (D172_009765).
  D-Glyceraldehyde 3-phosphate + D-Fructose 6-phosphate <=> D-Erythrose 4-phosphate + D-Xylulose 5-phosphate. D-Fructose 6-phosphate + D-Glyceraldehyde 3-phosphate <=> D-Erythrose 4-phosphate + D-Xylulose 5-phosphate (R01067, EC 2.2.1.1). Catalysed by transketolase: D172_004530, D172_007535.
  D-Glyceraldehyde 3-phosphate + Sedoheptulose 7-phosphate <=> D-Xylulose 5-phosphate + D-Ribose 5-phosphate. Sedoheptulose 7-phosphate + D-Glyceraldehyde 3-phosphate <=> D-Ribose 5-phosphate + D-Xylulose 5-phosphate (R01641, EC 2.2.1.1). Catalysed by transketolase: D172_004530, D172_007535.
  D-Ribose 5-phosphate <=> 5-Phospho-alpha-D-ribose 1-diphosphate. ATP + D-Ribose 5-phosphate <=> AMP + 5-Phospho-alpha-D-ribose 1-diphosphate (R01049, EC 2.7.6.1). Catalysed by ribose-phosphate pyrophosphokinase: D172_011950.
  D-Ribose 5-phosphate <=> D-Ribulose 5-phosphate (R01056, EC 5.3.1.6). Catalysed by ribose 5-phosphate isomerase A: D172_004510.
  D-Glyceraldehyde 3-phosphate + Sedoheptulose 7-phosphate <=> D-Erythrose 4-phosphate + D-Fructose 6-phosphate. Sedoheptulose 7-phosphate + D-Glyceraldehyde 3-phosphate <=> D-Erythrose 4-phosphate + D-Fructose 6-phosphate (R08575, EC 2.2.1.2). Catalysed by transaldolase: D172_002925, D172_007540.
  D-Fructose 6-phosphate <=> D-Fructose 1,6-bisphosphate. D-Fructose 1,6-bisphosphate + H2O <=> D-Fructose 6-phosphate + Orthophosphate (R00762, EC 3.1.3.11). Catalysed by fructose-1,6-bisphosphatase I: D172_011630, D172_015140.
  2-Oxoadipate <=> Glutaryl-CoA. 2-Oxoadipate + CoA + NAD+ <=> Glutaryl-CoA + CO2 + NADH + H+ (R01933, EC 1.2.1.-). Catalysed by dihydrolipoyl dehydrogenase: D172_002360, D172_013595; 2-oxoglutarate dehydrogenase E2 component (dihydrolipoamide succinyltransferase): D172_008355.
  Indole <=> L-Tryptophan. L-Serine + Indole <=> L-Tryptophan + H2O (R00674, EC 4.2.1.20). Catalysed by tryptophan synthase alpha chain: D172_010165; tryptophan synthase beta chain: D172_010160.
  S-Adenosyl-L-methionine <=> S-Adenosylmethioninamine. S-Adenosyl-L-methionine + H+ <=> S-Adenosylmethioninamine + CO2 (R00178, EC 4.1.1.50). Catalysed by S-adenosylmethionine decarboxylase: D172_001440.
  L-Arginine <=> Agmatine. L-Arginine <=> Agmatine + CO2 (R00566, EC 4.1.1.19). Catalysed by arginine decarboxylase: D172_011590, D172_011850, D172_016405.
  Agmatine <=> Putrescine. Agmatine + H2O <=> Putrescine + Urea (R01157, EC 3.5.3.11). Catalysed by agmatinase: D172_011845, D172_018860.
  Prephenate <=> 3-(4-Hydroxyphenyl)pyruvate. Prephenate + NAD+ <=> 3-(4-Hydroxyphenyl)pyruvate + CO2 + NADH + H+ (R01728, EC 1.3.1.12). Catalysed by chorismate mutase / prephenate dehydrogenase: tyrA.
  Isocitrate <=> 2-Oxoglutarate. Isocitrate + NAD+ <=> 2-Oxoglutarate + CO2 + NADH + H+ (R00709, EC 1.1.1.41). Catalysed by isocitrate dehydrogenase (NAD+): D172_019680.
  Isocitrate <=> Oxalosuccinate. Isocitrate + NADP+ <=> Oxalosuccinate + NADPH + H+ (R01899, EC 1.1.1.42). Catalysed by isocitrate dehydrogenase: D172_007855, D172_010095.
  Oxalosuccinate <=> 2-Oxoglutarate. Oxalosuccinate <=> 2-Oxoglutarate + CO2 (R00268, EC 1.1.1.42). Catalysed by isocitrate dehydrogenase: D172_007855, D172_010095.
  (S)-Malate <=> Fumarate. (S)-Malate <=> Fumarate + H2O (R01082, EC 4.2.1.2). Catalysed by fumarate hydratase, class I: D172_011185; fumarate hydratase, class II: aspA (D172_017180).
  D-Glucose 1-phosphate <=> alpha-D-Glucose 6-phosphate (R00959, EC 5.4.2.2). Catalysed by phosphoglucomutase: D172_008410.
  alpha-D-Glucose 6-phosphate <=> beta-D-Glucose 6-phosphate (R02739, EC 5.1.3.15, 5.3.1.9). Catalysed by glucose-6-phosphate 1-epimerase: D172_000535; glucose-6-phosphate isomerase: pgi (D172_011300).
  beta-D-Glucose 6-phosphate <=> D-Glucono-1,5-lactone 6-phosphate. beta-D-Glucose 6-phosphate + NADP+ <=> D-Glucono-1,5-lactone 6-phosphate + NADPH + H+ (R02736, EC 1.1.1.363, 1.1.1.49). Catalysed by glucose-6-phosphate 1-dehydrogenase: D172_011295.
  D-Glucono-1,5-lactone 6-phosphate <=> 6-Phospho-D-gluconate. D-Glucono-1,5-lactone 6-phosphate + H2O <=> 6-Phospho-D-gluconate (R02035, EC 3.1.1.31). Catalysed by 6-phosphogluconolactonase: D172_011290; 6-phosphogluconolactonase: D172_009270.
  6-Phospho-D-gluconate <=> D-Ribulose 5-phosphate. 6-Phospho-D-gluconate + NADP+ <=> D-Ribulose 5-phosphate + CO2 + NADPH + H+ (R01528, EC 1.1.1.44). Catalysed by 6-phosphogluconate dehydrogenase: D172_009535.
  6-Phospho-D-gluconate <=> D-Ribulose 5-phosphate. 6-Phospho-D-gluconate + NAD+ <=> D-Ribulose 5-phosphate + CO2 + NADH + H+ (R10221, EC 1.1.1.343). Catalysed by 6-phosphogluconate dehydrogenase: D172_009535.
  beta-D-Glucose 6-phosphate <=> D-Glucono-1,5-lactone 6-phosphate. beta-D-Glucose 6-phosphate + NAD+ <=> D-Glucono-1,5-lactone 6-phosphate + NADH + H+ (R10907, EC 1.1.1.363). Catalysed by glucose-6-phosphate 1-dehydrogenase: D172_011295.
  alpha-D-Glucose 6-phosphate <=> beta-D-Fructose 6-phosphate (R02740, EC 5.3.1.9). Catalysed by glucose-6-phosphate isomerase: pgi.
  alpha-D-Glucose 6-phosphate <=> D-Fructose 6-phosphate (R13199, EC 5.3.1.9). Catalysed by glucose-6-phosphate isomerase: pgi.
  D-Glucose 1-phosphate <=> D-Glucose 6-phosphate (R08639, EC 5.4.2.2). Catalysed by phosphoglucomutase: D172_008410.
  D-Glucose 6-phosphate <=> D-Glucose. ATP + D-Glucose <=> ADP + D-Glucose 6-phosphate (R00299, EC 2.7.1.2). Catalysed by glucokinase: D172_009785.
  D-Glucono-1,5-lactone <=> D-Gluconic acid. D-Glucono-1,5-lactone + H2O <=> D-Gluconic acid (R01519, EC 3.1.1.17). Catalysed by gluconolactonase: D172_007480, D172_009475.
  D-Glucose 6-phosphate <=> D-Fructose 6-phosphate (R00771, EC 5.3.1.9). Catalysed by glucose-6-phosphate isomerase: pgi.
  1D-myo-Inositol 3-phosphate <=> myo-Inositol. 1D-myo-Inositol 3-phosphate + H2O <=> myo-Inositol + Orthophosphate (R01187, EC 3.1.3.25). Catalysed by myo-inositol-1(or 4)-monophosphatase: D172_002030.
  Starch <=> D-Glucose 1-phosphate. Starch + Orthophosphate <=> Amylose + D-Glucose 1-phosphate (R02111, EC 2.4.1.1). Catalysed by glycogen phosphorylase: D172_019505; 4-alpha-glucanotransferase: D172_019490; pullulanase: D172_016350.
  Starch <=> Maltose + Dextrin. Starch <=> Dextrin + Maltose (R02112, EC 3.2.1.1). Catalysed by alpha-amylase: D172_002960.
  Maltodextrin <=> Maltose. Maltodextrin + H2O <=> Maltose (R11262, EC 3.2.1.1). Catalysed by alpha-amylase: D172_002960.
  alpha,alpha-Trehalose <=> D-Glucose. alpha,alpha-Trehalose + H2O <=> 2 D-Glucose (R00010, EC 3.2.1.28). Catalysed by alpha,alpha-trehalase: D172_017735.
  L-Homoserine <=> O-Succinyl-L-homoserine. Succinyl-CoA + L-Homoserine <=> CoA + O-Succinyl-L-homoserine (R01777, EC 2.3.1.46). Catalysed by homoserine O-succinyltransferase/O-acetyltransferase: D172_005035.
  O-Succinyl-L-homoserine <=> Succinate + L-Cystathionine. O-Succinyl-L-homoserine + L-Cysteine <=> L-Cystathionine + Succinate (R03260, EC 2.5.1.48). Catalysed by cystathionine gamma-synthase: D172_015880.
  Succinate <=> Succinyl-CoA. ATP + Succinate + CoA <=> ADP + Orthophosphate + Succinyl-CoA (R00405, EC 6.2.1.5). Catalysed by succinyl-CoA synthetase alpha subunit: D172_008365; succinyl-CoA synthetase beta subunit: sucC (D172_008360).
  Succinate <=> Fumarate. Quinone + Succinate <=> Hydroquinone + Fumarate (R02164, EC 1.3.5.1). Catalysed by succinate dehydrogenase flavoprotein subunit: sdhA (D172_008340); succinate dehydrogenase iron-sulfur subunit: sdhB (D172_008345); succinate dehydrogenase cytochrome b subunit: D172_008330; succinate dehydrogenase membrane anchor subunit: sdhD (D172_008335).
  L-Threonine <=> Glycine. L-Threonine <=> Glycine + Acetaldehyde (R00751, EC 4.1.2.48). Catalysed by threonine aldolase: D172_018720.
  L-Threonine <=> 2-Oxobutanoate. L-Threonine <=> 2-Oxobutanoate + Ammonia (R00996, EC 4.3.1.19). Catalysed by threonine dehydratase: D172_016100.
  Penicillin <=> 6-Aminopenicillanate. Penicillin + H2O <=> Carboxylate + 6-Aminopenicillanate (R02170, EC 3.5.1.11). Catalysed by penicillin G amidase: D172_000670.
  Aminofructose 6-phosphate <=> Iminoerythrose 4-phosphate. Aminofructose 6-phosphate + D-Ribose 5-phosphate <=> Iminoerythrose 4-phosphate + Sedoheptulose 7-phosphate (R06590, EC 2.2.1.1). Catalysed by transketolase: D172_004530, D172_007535.
  AMP <=> ADP. ATP + AMP <=> 2 ADP (R00127, EC 2.7.4.3). Catalysed by adenylate kinase: D172_011020.
  IMP <=> 1-(5'-Phosphoribosyl)-5-formamido-4-imidazolecarboxamide. IMP + H2O <=> 1-(5'-Phosphoribosyl)-5-formamido-4-imidazolecarboxamide (R01127, EC 3.5.4.10). Catalysed by phosphoribosylaminoimidazolecarboxamide formyltransferase / IMP cyclohydrolase: purH (D172_002145).
  IMP <=> Xanthosine 5'-phosphate. IMP + NAD+ + H2O <=> Xanthosine 5'-phosphate + NADH + H+ (R01130, EC 1.1.1.205). Catalysed by IMP dehydrogenase: D172_004430.
  Xanthosine 5'-phosphate <=> Xanthosine. Xanthosine 5'-phosphate + H2O <=> Xanthosine + Orthophosphate (R02719, EC 3.1.3.5). Catalysed by 5'/3'-nucleotidase: D172_004625; 5'-nucleotidase / UDP-sugar diphosphatase: D172_005345, ushA (D172_018955).
  Xanthosine <=> Xanthine. Xanthosine + Orthophosphate <=> Xanthine + alpha-D-Ribose 1-phosphate (R02297, EC 2.4.2.1). Catalysed by purine-nucleoside phosphorylase: deoD (D172_020715); purine/pyrimidine-nucleoside phosphorylase: D172_004550.
  L-Asparagine <=> L-Aspartate. L-Asparagine + H2O <=> L-Aspartate + Ammonia (R00485, EC 3.5.1.1). Catalysed by L-asparaginase: ansA (D172_009530); L-asparaginase / beta-aspartyl-peptidase: D172_011280.
  Sulfate <=> Adenylyl sulfate. ATP + Sulfate <=> Diphosphate + Adenylyl sulfate (R00529, EC 2.7.7.4). Catalysed by sulfate adenylyltransferase subunit 1: D172_001550; sulfate adenylyltransferase subunit 2: D172_001555.
  L-Asparagine <=> L-Aspartate. ATP + L-Aspartate + L-Glutamine + H2O <=> AMP + Diphosphate + L-Asparagine + L-Glutamate (R00578, EC 6.3.5.4). Catalysed by asparagine synthase (glutamine-hydrolysing): asnB (D172_009100).
  N-Acetylornithine <=> L-Ornithine. N-Acetylornithine + H2O <=> Acetate + L-Ornithine (R00669, EC 3.5.1.16). Catalysed by acetylornithine deacetylase: D172_013980.
  Ethanol <=> Acetaldehyde. Ethanol + NADP+ <=> Acetaldehyde + NADPH + H+ (R00746, EC 1.1.1.2). Catalysed by alcohol dehydrogenase (NADP+): D172_005130.
  Ethanol <=> Acetaldehyde. Ethanol + NAD+ <=> Acetaldehyde + NADH + H+ (R00754, EC 1.1.1.1). Catalysed by S-(hydroxymethyl)glutathione dehydrogenase / alcohol dehydrogenase: D172_009630; alcohol dehydrogenase, propanol-preferring: D172_019890.
  5-Phosphoribosylamine <=> 5-Phospho-alpha-D-ribose 1-diphosphate. 5-Phosphoribosylamine + Diphosphate + L-Glutamate <=> L-Glutamine + 5-Phospho-alpha-D-ribose 1-diphosphate + H2O (R01072, EC 2.4.2.14). Catalysed by amidophosphoribosyltransferase: D172_012870.
  L-Leucine <=> 4-Methyl-2-oxopentanoate. L-Leucine + H2O + NAD+ <=> 4-Methyl-2-oxopentanoate + Ammonia + NADH + H+ (R01088, EC 1.4.1.9). Catalysed by leucine dehydrogenase: D172_011180.
  L-Leucine <=> 4-Methyl-2-oxopentanoate. L-Leucine + 2-Oxoglutarate <=> 4-Methyl-2-oxopentanoate + L-Glutamate (R01090, EC 2.6.1.42). Catalysed by branched-chain amino acid aminotransferase: D172_010290.
  Butanoyl-CoA <=> Crotonoyl-CoA. Butanoyl-CoA + NAD+ <=> Crotonoyl-CoA + NADH + H+ (R01171, EC 1.3.1.44). Catalysed by enoyl-[acyl-carrier protein] reductase / trans-2-enoyl-CoA reductase (NAD+): D172_004900.
  Butanoyl-CoA <=> Crotonoyl-CoA. Butanoyl-CoA + FAD <=> FADH2 + Crotonoyl-CoA (R01175, EC 1.3.8.7). Catalysed by acyl-CoA dehydrogenase: D172_020400.
  alpha-D-Glucose <=> beta-D-Glucose (R01602, EC 5.1.3.3). Catalysed by aldose 1-epimerase: D172_001315, D172_007525.
  beta-D-Glucose <=> beta-D-Glucose 6-phosphate. ATP + beta-D-Glucose <=> ADP + beta-D-Glucose 6-phosphate (R01600, EC 2.7.1.2). Catalysed by glucokinase: D172_009785.
  Apo-[acyl-carrier protein] <=> Acyl-carrier protein. CoA + Apo-[acyl-carrier protein] <=> Adenosine 3',5'-bisphosphate + Acyl-carrier protein (R01625, EC 2.7.8.7). Catalysed by enterobactin synthetase component D / holo-[acyl-carrier protein] synthase: D172_003255, D172_020610.
  alpha-D-Glucose <=> alpha-D-Glucose 6-phosphate. ATP + alpha-D-Glucose <=> ADP + alpha-D-Glucose 6-phosphate (R01786, EC 2.7.1.2). Catalysed by glucokinase: D172_009785.
  (S)-3-Hydroxybutanoyl-CoA <=> Acetoacetyl-CoA. (S)-3-Hydroxybutanoyl-CoA + NAD+ <=> Acetoacetyl-CoA + NADH + H+ (R01975, EC 1.1.1.35). Catalysed by 3-hydroxyacyl-CoA dehydrogenase / enoyl-CoA hydratase / 3-hydroxybutyryl-CoA epimerase: fadJ (D172_012915); 3-hydroxyacyl-CoA dehydrogenase / enoyl-CoA hydratase / 3-hydroxybutyryl-CoA epimerase / enoyl-CoA isomerase: fadB (D172_000125).
  N-Acetylornithine <=> N-Acetyl-L-glutamate 5-semialdehyde. N-Acetylornithine + 2-Oxoglutarate <=> N-Acetyl-L-glutamate 5-semialdehyde + L-Glutamate (R02283, EC 2.6.1.11). Catalysed by acetylornithine/N-succinyldiaminopimelate aminotransferase: D172_001415, D172_019470.
  Prunasin <=> Mandelonitrile. Prunasin + H2O <=> Mandelonitrile + D-Glucose (R02558, EC 3.2.1.21). Catalysed by beta-glucosidase: D172_009810, D172_010235, D172_010385; beta-glucosidase: D172_010245, D172_010390.
  (R,R)-Butane-2,3-diol <=> (R)-Acetoin. (R,R)-Butane-2,3-diol + NAD+ <=> (R)-Acetoin + NADH + H+ (R02946, EC 1.1.1.4). Catalysed by (R,R)-butanediol dehydrogenase / meso-butanediol dehydrogenase / diacetyl reductase: D172_009230.
  Prunasin <=> Amygdalin. Prunasin + D-Glucose <=> Amygdalin + H2O (R02985, EC 3.2.1.21). Catalysed by beta-glucosidase: D172_009810, D172_010235, D172_010385; beta-glucosidase: D172_010245, D172_010390.
  (S)-3-Hydroxybutanoyl-CoA <=> Crotonoyl-CoA. (S)-3-Hydroxybutanoyl-CoA <=> Crotonoyl-CoA + H2O (R03026, EC 4.2.1.17). Catalysed by 3-hydroxyacyl-CoA dehydrogenase / enoyl-CoA hydratase / 3-hydroxybutyryl-CoA epimerase: fadJ; 3-hydroxyacyl-CoA dehydrogenase / enoyl-CoA hydratase / 3-hydroxybutyryl-CoA epimerase / enoyl-CoA isomerase: fadB.
  (S)-2-Methylbutanoyl-CoA <=> 2-Methylbut-2-enoyl-CoA. (S)-2-Methylbutanoyl-CoA + Acceptor <=> 2-Methylbut-2-enoyl-CoA + Reduced acceptor (R03172, EC 1.3.8.7). Catalysed by acyl-CoA dehydrogenase: D172_020400.
  Links (S)-2-Methylbutanoyl-CoA and CoA. (S)-2-Methylbutanoyl-CoA + Enzyme N6-(dihydrolipoyl)lysine <=> CoA + [Dihydrolipoyllysine-residue (2-methylpropanoyl)transferase] S-(2-methylbutanoyl)dihydrolipoyllysine (R03174, EC 2.3.1.168). Catalysed by 2-oxoisovalerate dehydrogenase E2 component (dihydrolipoyl transacylase): D172_008430.
  5-Phosphoribosylamine <=> 5'-Phosphoribosylglycinamide. ATP + 5-Phosphoribosylamine + Glycine <=> ADP + Orthophosphate + 5'-Phosphoribosylglycinamide (R04144, EC 6.3.4.13). Catalysed by phosphoribosylamine---glycine ligase: D172_002135.
  5'-Phosphoribosylglycinamide <=> 5'-Phosphoribosyl-N-formylglycinamide. 10-Formyltetrahydrofolate + 5'-Phosphoribosylglycinamide <=> Tetrahydrofolate + 5'-Phosphoribosyl-N-formylglycinamide (R04325, EC 2.1.2.2). Catalysed by phosphoribosylglycinamide formyltransferase 1: purN (D172_006210).
  5'-Phosphoribosyl-N-formylglycinamide <=> 2-(Formamido)-N1-(5'-phosphoribosyl)acetamidine. ATP + 5'-Phosphoribosyl-N-formylglycinamide + L-Glutamine + H2O <=> ADP + Orthophosphate + 2-(Formamido)-N1-(5'-phosphoribosyl)acetamidine + L-Glutamate (R04463, EC 6.3.5.3). Catalysed by phosphoribosylformylglycinamidine synthase: D172_014220.
  2-(Formamido)-N1-(5'-phosphoribosyl)acetamidine <=> Aminoimidazole ribotide. ATP + 2-(Formamido)-N1-(5'-phosphoribosyl)acetamidine <=> ADP + Orthophosphate + Aminoimidazole ribotide (R04208, EC 6.3.3.1). Catalysed by phosphoribosylformylglycinamidine cyclo-ligase: D172_006215.
  Aminoimidazole ribotide <=> 5-Carboxyamino-1-(5-phospho-D-ribosyl)imidazole. ATP + Aminoimidazole ribotide + HCO3- <=> ADP + Orthophosphate + 5-Carboxyamino-1-(5-phospho-D-ribosyl)imidazole (R07404, EC 6.3.4.18). Catalysed by 5-(carboxyamino)imidazole ribonucleotide synthase: D172_008710.
  5-Carboxyamino-1-(5-phospho-D-ribosyl)imidazole <=> 1-(5-Phospho-D-ribosyl)-5-amino-4-imidazolecarboxylate (R07405, EC 5.4.99.18). Catalysed by 5-(carboxyamino)imidazole ribonucleotide mutase: D172_008705.
  1-(5-Phospho-D-ribosyl)-5-amino-4-imidazolecarboxylate <=> 1-(5'-Phosphoribosyl)-5-amino-4-(N-succinocarboxamide)-imidazole. ATP + 1-(5-Phospho-D-ribosyl)-5-amino-4-imidazolecarboxylate + L-Aspartate <=> ADP + Orthophosphate + 1-(5'-Phosphoribosyl)-5-amino-4-(N-succinocarboxamide)-imidazole (R04591, EC 6.3.2.6). Catalysed by phosphoribosylaminoimidazole-succinocarboxamide synthase: D172_015190.
  1-(5'-Phosphoribosyl)-5-amino-4-(N-succinocarboxamide)-imidazole <=> 1-(5'-Phosphoribosyl)-5-amino-4-imidazolecarboxamide. 1-(5'-Phosphoribosyl)-5-amino-4-(N-succinocarboxamide)-imidazole <=> Fumarate + 1-(5'-Phosphoribosyl)-5-amino-4-imidazolecarboxamide (R04559, EC 4.3.2.2). Catalysed by adenylosuccinate lyase: D172_008100.
  1-(5'-Phosphoribosyl)-5-amino-4-imidazolecarboxamide <=> 1-(5'-Phosphoribosyl)-5-formamido-4-imidazolecarboxamide. 10-Formyltetrahydrofolate + 1-(5'-Phosphoribosyl)-5-amino-4-imidazolecarboxamide <=> Tetrahydrofolate + 1-(5'-Phosphoribosyl)-5-formamido-4-imidazolecarboxamide (R04560, EC 2.1.2.3). Catalysed by phosphoribosylaminoimidazolecarboxamide formyltransferase / IMP cyclohydrolase: purH.
  (2S,3S)-3-Hydroxy-2-methylbutanoyl-CoA <=> 2-Methylacetoacetyl-CoA. (2S,3S)-3-Hydroxy-2-methylbutanoyl-CoA + NAD+ <=> 2-Methylacetoacetyl-CoA + NADH + H+ (R04203, EC 1.1.1.35). Catalysed by 3-hydroxyacyl-CoA dehydrogenase / enoyl-CoA hydratase / 3-hydroxybutyryl-CoA epimerase: fadJ; 3-hydroxyacyl-CoA dehydrogenase / enoyl-CoA hydratase / 3-hydroxybutyryl-CoA epimerase / enoyl-CoA isomerase: fadB.
  (2S,3S)-3-Hydroxy-2-methylbutanoyl-CoA <=> 2-Methylbut-2-enoyl-CoA. (2S,3S)-3-Hydroxy-2-methylbutanoyl-CoA <=> 2-Methylbut-2-enoyl-CoA + H2O (R04204, EC 4.2.1.17). Catalysed by 3-hydroxyacyl-CoA dehydrogenase / enoyl-CoA hydratase / 3-hydroxybutyryl-CoA epimerase: fadJ; 3-hydroxyacyl-CoA dehydrogenase / enoyl-CoA hydratase / 3-hydroxybutyryl-CoA epimerase / enoyl-CoA isomerase: fadB.
  2-Octaprenyl-6-methoxy-1,4-benzoquinone <=> 2-Octaprenyl-3-methyl-6-methoxy-1,4-benzoquinone. 2-Octaprenyl-6-methoxy-1,4-benzoquinone + S-Adenosyl-L-methionine <=> 2-Octaprenyl-3-methyl-6-methoxy-1,4-benzoquinone + S-Adenosyl-L-homocysteine (R04990). Catalysed by demethylmenaquinone methyltransferase / 2-methoxy-6-polyprenyl-1,4-benzoquinol methylase: ubiE.
  2-Octaprenyl-3-methyl-5-hydroxy-6-methoxy-1,4-benzoquinone <=> Ubiquinone-8. 2-Octaprenyl-3-methyl-5-hydroxy-6-methoxy-1,4-benzoquinone + S-Adenosyl-L-methionine <=> Ubiquinone-8 + S-Adenosyl-L-homocysteine (R05614, EC 2.1.1.64). Catalysed by 2-polyprenyl-6-hydroxyphenyl methylase / 3-demethylubiquinone-9 3-methyltransferase: D172_009200.
  meso-2,3-Butanediol <=> (S)-Acetoin. meso-2,3-Butanediol + NAD+ <=> (S)-Acetoin + NADH + H+ (R10504, EC 1.1.1.-). Catalysed by (R,R)-butanediol dehydrogenase / meso-butanediol dehydrogenase / diacetyl reductase: D172_009230.
  UDP-glucose <=> D-Glucose 1-phosphate. UTP + D-Glucose 1-phosphate <=> Diphosphate + UDP-glucose (R00289, EC 2.7.7.9). Catalysed by UTP--glucose-1-phosphate uridylyltransferase: D172_013655, D172_015235.
  D-Fructose <=> D-Fructose 6-phosphate. ATP + D-Fructose <=> ADP + D-Fructose 6-phosphate (R00760, EC 2.7.1.4). Catalysed by fructokinase: D172_002495, D172_017990, D172_018040.
  Sucrose <=> D-Fructose. Sucrose + H2O <=> D-Fructose + D-Glucose (R00801, EC 3.2.1.20). Catalysed by alpha-glucosidase: D172_009855, D172_016430.
  (S)-3-Methyl-2-oxopentanoic acid + Enzyme N6-(lipoyl)lysine <=> [Dihydrolipoyllysine-residue (2-methylpropanoyl)transferase] S-(2-methylbutanoyl)dihydrolipoyllysine + CO2 (R04225, EC 1.2.4.4). Catalysed by 2-oxoisovalerate dehydrogenase E1 component subunit alpha: D172_008420; 2-oxoisovalerate dehydrogenase E1 component subunit beta: D172_008425.
  Enzyme N6-(dihydrolipoyl)lysine + NAD+ <=> Enzyme N6-(lipoyl)lysine + NADH + H+ (R07618, EC 1.8.1.4). Catalysed by dihydrolipoyl dehydrogenase: D172_002360, D172_013595.

Other genes on the map
  D172_014140: thiosulfate sulfurtransferase [K02439; EC 2.8.1.1]
  D172_007030: phosphate acyltransferase [K03621; EC 2.3.1.274]
  D172_020545: ornithine monooxygenase [K10531; EC 1.14.13.195, 1.14.13.196]
  D172_006910: acyltransferase [K12251; EC 3.5.1.53]

Modules complete in this genome
  Valine/isoleucine biosynthesis, pyruvate => valine / 2-oxobutanoate => isoleucine (M00019)
  Cysteine biosynthesis, serine => cysteine (M00021)
  Shikimate pathway, phosphoenolpyruvate + erythrose-4P => chorismate (M00022)
  Riboflavin biosynthesis, plants and bacteria, GTP => riboflavin/FMN/FAD (M00125)
  C10-C20 isoprenoid biosynthesis, bacteria (M00364)
  Histidine biosynthesis, PRPP => histidine (M00026)
  Glyoxylate cycle (M00012)
  Ubiquinone biosynthesis, prokaryotes, chorismate (+ polyprenyl-PP) => ubiquinol (M00117)
  Threonine biosynthesis, aspartate => homoserine => threonine (M00018)
  C5 isoprenoid biosynthesis, non-mevalonate pathway (M00096)
  Leucine biosynthesis, 2-oxoisovalerate => 2-oxoisocaproate (M00432)
  Siroheme biosynthesis, glutamyl-tRNA => siroheme (M00846)

Related pathways
  Glycolysis / Gluconeogenesis; Citrate cycle (TCA cycle); Pentose phosphate pathway; Ascorbate and aldarate metabolism; Ubiquinone and other terpenoid-quinone biosynthesis; Arginine biosynthesis; Purine metabolism; Alanine, aspartate and glutamate metabolism; Glycine, serine and threonine metabolism; Monobactam biosynthesis; Cysteine and methionine metabolism; Valine, leucine and isoleucine degradation; Valine, leucine and isoleucine biosynthesis; Lysine biosynthesis; Carbapenem biosynthesis; Histidine metabolism; Tryptophan metabolism; Phenylalanine, tyrosine and tryptophan biosynthesis; Novobiocin biosynthesis; Cyanoamino acid metabolism; Starch and sucrose metabolism; Streptomycin biosynthesis; Polyketide sugar unit biosynthesis; Acarbose and validamycin biosynthesis; Glycerophospholipid metabolism; alpha-Linolenic acid metabolism; Glyoxylate and dicarboxylate metabolism; Butanoate metabolism; Riboflavin metabolism; Pantothenate and CoA biosynthesis; Porphyrin metabolism; Terpenoid backbone biosynthesis; Biosynthesis of various plant secondary metabolites; Biosynthesis of siderophore group nonribosomal peptides
